# Cardiolipin Biosynthesis CL(a-13:0/i-20:0/a-13:0/a-25:0) (SMP0047859, PW048765)

Organism: Homo sapiens
Category: Disease

## Description
Cardiolipin (CL) is an important component of the inner mitochondrial membrane where it constitutes about 20% of the total lipid composition. It is essential for the optimal function of numerous enzymes that are involved in mitochondrial energy metabolism. (Wikipedia) Cardiolipin biosynthesis occurs mainly in the mitochondria, but there also exists an alternative synthesis route for CDP-diacylglycerol that takes place in the endoplasmic reticulum. This second route may supplement this pathway. All membrane-localized enzymes are coloured dark green in the image. First, dihydroxyacetone phosphate (or glycerone phosphate) from glycolysis is used by the cytosolic enzyme glycerol-3-phosphate dehydrogenase [NAD(+)] to synthesize sn-glycerol 3-phosphate. Second, the mitochondrial outer membrane enzyme glycerol-3-phosphate acyltransferase esterifies an acyl-group to the sn-1 position of sn-glycerol 3-phosphate to form 1-acyl-sn-glycerol 3-phosphate (lysophosphatidic acid or LPA). Third, the enzyme 1-acyl-sn-glycerol-3-phosphate acyltransferase converts LPA into phosphatidic acid (PA or 1,2-diacyl-sn-glycerol 3-phosphate) by esterifying an acyl-group to the sn-2 position of the glycerol backbone. PA is then transferred to the inner mitochondrial membrane to continue cardiolipin synthesis. Fourth, magnesium-dependent phosphatidate cytidylyltransferase catalyzes the conversion of PA into CDP-diacylglycerol. Fifth, CDP-diacylglycerol--glycerol-3-phosphate 3-phosphatidyltransferase synthesizes phosphatidylglycerophosphate (PGP). Sixth, phosphatidylglycerophosphatase and protein-tyrosine phosphatase dephosphorylates PGP to form phosphatidylglycerol (PG). Last, cardiolipin synthase catalyzes the synthesis of cardiolipin by transferring a phosphatidyl group from a second CDP-diacylglycerol to PG. It requires a divalent metal cation cofactor. Newly synthesized cardiolipins undergo remodeling, a process carried out by the enzyme tafazzin. A mutated tafazzin gene disrupts this post-synthetic remodeling and causes Barth syndrome (BTHS), an X-linked human disease (PMID: 16973164). BTHS patients seem to lack acyl specificity and consequently, many potential cardiolipin species can exist (PMID: 16226238).

## Reactions and transport
1. NADH + Dihydroxyacetone phosphate + Hydrogen Ion => NAD + Glycerol 3-phosphate; catalyst: Glycerol-3-phosphate dehydrogenase [NAD(+)], cytoplasmic (GPD1)
2. Anteisotridecanoyl-CoA + Glycerol 3-phosphate => Coenzyme A + LPA(a-13:0/0:0); catalyst: Glycerol-3-phosphate acyltransferase 1, mitochondrial (GPAM)
3. LPA(a-13:0/0:0) + Isoeicosanoyl-CoA => Coenzyme A + PA(a-13:0/i-20:0); catalyst: 1-acyl-sn-glycerol-3-phosphate acyltransferase epsilon (AGPAT5)
4. Cytidine triphosphate + PA(a-13:0/i-20:0) => CDP-DG(a-13:0/i-20:0) + Pyrophosphate; catalyst: Phosphatidate cytidylyltransferase 2 (CDS2); EC 2.7.7.41
5. CDP-DG(a-13:0/i-20:0) + Glycerol 3-phosphate => Cytidine monophosphate + PGP(a-13:0/i-20:0); catalyst: CDP-diacylglycerol--glycerol-3-phosphate 3-phosphatidyltransferase, mitochondrial (PGS1); EC 2.7.8.5
6. Water + PGP(a-13:0/i-20:0) => PG(a-13:0/i-20:0) + Phosphate; catalyst: Phosphatidylglycerophosphatase and protein-tyrosine phosphatase 1 (PTPMT1)
7. PG(a-13:0/i-20:0) + CDP-DG(a-13:0/a-25:0) => Cytidine monophosphate + CL(a-13:0/i-20:0/a-13:0/a-25:0); catalyst: Cardiolipin synthase (CRLS1)

## Linked pathways
Glycolysis via Dihydroxyacetone phosphate

## Proteins
Phosphatidate cytidylyltransferase 2 (CDS2, O95674); Cardiolipin synthase (CRLS1, Q9UJA2); CDP-diacylglycerol--glycerol-3-phosphate 3-phosphatidyltransferase, mitochondrial (PGS1, Q32NB8); Glycerol-3-phosphate acyltransferase 1, mitochondrial (GPAM, Q9HCL2); Glycerol-3-phosphate dehydrogenase [NAD(+)], cytoplasmic (GPD1, P21695); Phosphatidylglycerophosphatase and protein-tyrosine phosphatase 1 (PTPMT1, Q8WUK0); 1-acyl-sn-glycerol-3-phosphate acyltransferase epsilon (AGPAT5, Q9NUQ2)

## Metabolites
Anteisotridecanoyl-CoA; CDP-DG(a-13:0/a-25:0); CDP-DG(a-13:0/i-20:0); CL(a-13:0/i-20:0/a-13:0/a-25:0); Coenzyme A; Cytidine monophosphate; Cytidine triphosphate; Dihydroxyacetone phosphate; Glycerol 3-phosphate; Hydrogen Ion; Isoeicosanoyl-CoA; LPA(a-13:0/0:0); NAD; NADH; PA(a-13:0/i-20:0); PG(a-13:0/i-20:0); PGP(a-13:0/i-20:0); Phosphate; Pyrophosphate; Water

## References
PMID 16678169, PMID 21173190, PMID 22409430, PMID 18238778, PMID 16460752, PMID 24549054, PMID 7772607, PMID 14702039, PMID 17974005